Glycerophospholipid metabolism in an organism or community that the file does not name
Subsystem of B_uniformis (behzadk/ParaGEM), a genome-scale metabolic model of an organism or community that the file does not name. It holds 106 reactions and 11 genes.
The model file names no subsystems; reactions are grouped by the subsystem or pathway that their identifiers have in BiGG, VMH, KEGG or MetaCyc, so a group may be only a fragment of its pathway.

1. 2-acyl-glycerophospho-glycerol acyltransferase (n-C16:1)
   2-Acyl-sn-glycero-3-phosphoglycerol (n-C16:1) + ATP + Hexadecenoate (n-C16:1) -> AMP + Phosphatidylglycerol (dihexadec-9-enoyl, n-C16:1) + Diphosphate  (cytosol)
   Genes: EDO54473_1

2. Diacylglycerol kinase (n-C12:0)
   1,2-Diacyl-sn-glycerol (didodecanoyl, n-C12:0) + ATP -> ADP + H+ + 1,2-didodecanoyl-sn-glycerol 3-phosphate  (cytosol)
   Genes: EDO54490_1

3. CDP-diacylglycerol synthetase (n-C12:0), EC 2.7.7.41
   CTP + H+ + 1,2-didodecanoyl-sn-glycerol 3-phosphate -> CDP-1,2-didodecanoylglycerol + Diphosphate  (cytosol)
   Genes: EDO52862_1 or EDO53280_1

4. Phosphatidylglycerol synthase (n-C12:0), EC 2.7.8.5
   CDP-1,2-didodecanoylglycerol + Glycerol 3-phosphate -> CMP + H+ + Phosphatidylglycerophosphate (didodecanoyl, n-C12:0)  (cytosol)

5. Phosphatidylglycerol phosphate phosphatase (n-C14:0), EC 3.1.3.27
   H2O + Phosphatidylglycerophosphate (didodecanoyl, n-C12:0) -> Phosphatidylglycerol (didodecanoyl, n-C12:0) + Phosphate  (cytosol)
   Genes: EDO54927_1

6. Diacylglycerol kinase (n-C14:0)
   1,2-Diacyl-sn-glycerol (ditetradecanoyl, n-C14:0) + ATP -> ADP + H+ + 1,2-ditetradecanoyl-sn-glycerol 3-phosphate  (cytosol)
   Genes: EDO54490_1

7. CDP-diacylglycerol synthetase (n-C14:0), EC 2.7.7.41
   CTP + H+ + 1,2-ditetradecanoyl-sn-glycerol 3-phosphate -> CDP-1,2-ditetradecanoylglycerol + Diphosphate  (cytosol)
   Genes: EDO52862_1 or EDO53280_1

8. Phosphatidylglycerol synthase (n-C14:0)
   CDP-1,2-ditetradecanoylglycerol + Glycerol 3-phosphate -> CMP + H+ + Phosphatidylglycerophosphate (ditetradecanoyl, n-C14:0)  (cytosol)

9. Phosphatidylglycerol phosphate phosphatase (n-C14:0)
   H2O + Phosphatidylglycerophosphate (ditetradecanoyl, n-C14:0) -> Phosphatidylglycerol (ditetradecanoyl, n-C14:0) + Phosphate  (cytosol)
   Genes: EDO54927_1

10. Diacylglycerol kinase (n-C14:1)
   1,2-Diacyl-sn-glycerol (ditetradec-7-enoyl, n-C14:1) + ATP -> ADP + H+ + 1,2-ditetradec-7-enoyl-sn-glycerol 3-phosphate  (cytosol)

11. CDP-diacylglycerol synthetase (n-C14:1), EC 2.7.7.41
   CTP + H+ + 1,2-ditetradec-7-enoyl-sn-glycerol 3-phosphate -> CDP-1,2-ditetradec-7-enoylglycerol + Diphosphate  (cytosol)
   Genes: EDO52862_1

12. Phosphatidylglycerol synthase (n-C14:1)
   CDP-1,2-ditetradec-7-enoylglycerol + Glycerol 3-phosphate -> CMP + H+ + Phosphatidylglycerophosphate (ditetradec-7-enoyl, n-C14:1)  (cytosol)

13. Phosphatidylglycerol phosphate phosphatase (n-C14:1)
   H2O + Phosphatidylglycerophosphate (ditetradec-7-enoyl, n-C14:1) -> Phosphatidylglycerol (ditetradec-7-enoyl, n-C14:1) + Phosphate  (cytosol)
   Genes: EDO54927_1

14. Diacylglycerol kinase (n-C16:0), EC 2.7.1.107
   1,2-Diacyl-sn-glycerol (dihexadecanoyl, n-C16:0) + ATP -> ADP + H+ + 1,2-dihexadecanoyl-sn-glycerol 3-phosphate  (cytosol)
   Genes: EDO54490_1

15. CDP-diacylglycerol synthetase (n-C16:0), EC 2.7.7.41
   CTP + H+ + 1,2-dihexadecanoyl-sn-glycerol 3-phosphate -> CDP-1,2-dihexadecanoylglycerol + Diphosphate  (cytosol)
   Genes: EDO52862_1 or EDO53280_1

16. Phosphatidylglycerol synthase (n-C16:0), EC 2.7.8.5
   CDP-1,2-dihexadecanoylglycerol + Glycerol 3-phosphate -> CMP + H+ + Phosphatidylglycerophosphate (dihexadecanoyl, n-C16:0)  (cytosol)

17. Phosphatidylglycerol phosphate phosphatase (n-C16:0), EC 3.1.3.27
   H2O + Phosphatidylglycerophosphate (dihexadecanoyl, n-C16:0) -> Phosphatidylglycerol (dihexadecanoyl, n-C16:0) + Phosphate  (cytosol)
   Genes: EDO54927_1

18. Phosphatidylserine syntase (n-C16:0), EC 2.7.8.8
   CDP-1,2-dihexadecanoylglycerol + L-Serine -> CMP + H+ + Phosphatidylserine (dihexadecanoyl, n-C16:0)  (cytosol)
   Genes: EDO52945_1

19. Phosphatidylserine decarboxylase (n-C16:0), EC 4.1.1.65
   H+ + Phosphatidylserine (dihexadecanoyl, n-C16:0) -> CO2 + Phosphatidylethanolamine (dihexadecanoyl, n-C16:0)  (cytosol)
   Genes: EDO52944_1

20. Diacylglycerol kinase (n-C16:1)
   1,2-Diacyl-sn-glycerol (dihexadec-9-enoyl, n-C16:1) + ATP -> ADP + H+ + 1,2-dihexadec-9-enoyl-sn-glycerol 3-phosphate  (cytosol)
   Genes: EDO54490_1

21. CDP-diacylglycerol synthetase (n-C16:1), EC 2.7.7.41
   CTP + H+ + 1,2-dihexadec-9-enoyl-sn-glycerol 3-phosphate -> CDP-1,2-dihexadec-9-enoylglycerol + Diphosphate  (cytosol)
   Genes: EDO52862_1 or EDO53280_1

22. Phosphatidylglycerol synthase (n-C16:1), EC 2.7.8.5
   CDP-1,2-dihexadec-9-enoylglycerol + Glycerol 3-phosphate -> CMP + H+ + Phosphatidylglycerophosphate (dihexadec-9-enoyl, n-C16:1)  (cytosol)

23. Phosphatidylglycerol phosphate phosphatase (n-C16:1), EC 3.1.3.27
   H2O + Phosphatidylglycerophosphate (dihexadec-9-enoyl, n-C16:1) -> Phosphatidylglycerol (dihexadec-9-enoyl, n-C16:1) + Phosphate  (cytosol)
   Genes: EDO54927_1

24. Phosphatidylserine syntase (n-C16:1), EC 2.7.8.8
   CDP-1,2-dihexadec-9-enoylglycerol + L-Serine -> CMP + H+ + Phosphatidylserine (dihexadec-9-enoyl, n-C16:1)  (cytosol)
   Genes: EDO52945_1

25. Phosphatidylserine decarboxylase (n-C16:1), EC 4.1.1.65
   H+ + Phosphatidylserine (dihexadec-9-enoyl, n-C16:1) -> CO2 + Phosphatidylethanolamine (dihexadec-9enoyl, n-C16:1)  (cytosol)
   Genes: EDO52944_1

26. Diacylglycerol kinase (n-C18:0)
   1,2-Diacyl-sn-glycerol (dioctadecanoyl, n-C18:0) + ATP -> ADP + H+ + 1,2-dioctadecanoyl-sn-glycerol 3-phosphate  (cytosol)
   Genes: EDO54490_1

27. CDP-diacylglycerol synthetase (n-C18:0), EC 2.7.7.41
   CTP + H+ + 1,2-dioctadecanoyl-sn-glycerol 3-phosphate -> CDP-1,2-dioctadecanoylglycerol + Diphosphate  (cytosol)
   Genes: EDO52862_1 or EDO53280_1

28. Phosphatidylglycerol synthase (n-C18:0), EC 2.7.8.5
   CDP-1,2-dioctadecanoylglycerol + Glycerol 3-phosphate -> CMP + H+ + Phosphatidylglycerophosphate (dioctadecanoyl, n-C18:0)  (cytosol)

29. Phosphatidylglycerol phosphate phosphatase (n-C18:0), EC 3.1.3.27
   H2O + Phosphatidylglycerophosphate (dioctadecanoyl, n-C18:0) -> Phosphatidylglycerol (dioctadecanoyl, n-C18:0) + Phosphate  (cytosol)
   Genes: EDO54927_1

30. Phosphatidylserine syntase (n-C18:0), EC 2.7.8.8
   CDP-1,2-dioctadecanoylglycerol + L-Serine -> CMP + H+ + Phosphatidylserine (dioctadecanoyl, n-C18:0)  (cytosol)
   Genes: EDO52945_1

31. Phosphatidylserine decarboxylase (n-C18:0), EC 4.1.1.65
   H+ + Phosphatidylserine (dioctadecanoyl, n-C18:0) -> CO2 + Phosphatidylethanolamine (dioctadecanoyl, n-C18:0)  (cytosol)
   Genes: EDO52944_1

32. Diacylglycerol kinase (n-C18:1)
   1,2-Diacyl-sn-glycerol (dioctadec-11-enoyl, n-C18:1) + ATP -> ADP + H+ + 1,2-dioctadec-11-enoyl-sn-glycerol 3-phosphate  (cytosol)
   Genes: EDO54490_1

33. CDP-diacylglycerol synthetase (n-C18:1), EC 2.7.7.41
   CTP + H+ + 1,2-dioctadec-11-enoyl-sn-glycerol 3-phosphate -> CDP-1,2-dioctadec-11-enoylglycerol + Diphosphate  (cytosol)
   Genes: EDO52862_1 or EDO53280_1

34. Phosphatidylglycerol synthase (n-C18:1), EC 2.7.8.5
   CDP-1,2-dioctadec-11-enoylglycerol + Glycerol 3-phosphate -> CMP + H+ + Phosphatidylglycerophosphate (dioctadec-11-enoyl, n-C18:1)  (cytosol)

35. Phosphatidylglycerol phosphate phosphatase (n-C18:1), EC 3.1.3.27
   H2O + Phosphatidylglycerophosphate (dioctadec-11-enoyl, n-C18:1) -> Phosphatidylglycerol (dioctadec-11-enoyl, n-C18:1) + Phosphate  (cytosol)
   Genes: EDO54927_1

36. Phosphatidylserine syntase (n-C18:1), EC 2.7.8.8
   CDP-1,2-dioctadec-11-enoylglycerol + L-Serine -> CMP + H+ + Phosphatidylserine (dioctadec-11-enoyl, n-C18:1)  (cytosol)
   Genes: EDO52945_1

37. Phosphatidylserine decarboxylase (n-C18:1), EC 4.1.1.65
   H+ + Phosphatidylserine (dioctadec-11-enoyl, n-C18:1) -> CO2 + Phosphatidylethanolamine (dioctadec-11-enoyl, n-C18:1)  (cytosol)
   Genes: EDO52944_1

38. Lysophospholipase L2 (2-acylglycerophosphoethanolamine, n-C18:0), EC 3.1.1.5
   2-Acyl-sn-glycero-3-phosphoethanolamine (n-C18:0) + H2O -> Sn-Glycero-3-phosphoethanolamine + H+ + Octadecanoate (n-C18:0)  (cytosol)

39. Glycerophosphodiester phosphodiesterase (Glycerophosphoethanolamine), EC 3.1.4.46
   Sn-Glycero-3-phosphoethanolamine + H2O -> Ethanolamine + Glycerol 3-phosphate + H+  (cytosol)
   Genes: EDO52534_1 or EDO54409_1

40. Glycerol-3-phosphate acyltransferase (C12:0), EC 2.3.1.15
   Dodecanoyl-ACP (n-C12:0ACP) + Glycerol 3-phosphate -> 1-dodecanoyl-sn-glycerol 3-phosphate + Acyl carrier protein  (cytosol)

41. 1-tetradecanoyl-sn-glycerol 3-phosphate O-acyltransferase (n-C12:0), EC 2.3.1.51
   1-dodecanoyl-sn-glycerol 3-phosphate + Dodecanoyl-ACP (n-C12:0ACP) -> Acyl carrier protein + 1,2-didodecanoyl-sn-glycerol 3-phosphate  (cytosol)
   Genes: EDO54898_1

42. Glycerol-3-phosphate acyltransferase (C14:0), EC 2.3.1.15
   Glycerol 3-phosphate + Myristoyl-ACP (n-C14:0ACP) -> 1-tetradecanoyl-sn-glycerol 3-phosphate + Acyl carrier protein  (cytosol)

43. 1-tetradecanoyl-sn-glycerol 3-phosphate O-acyltransferase (n-C14:0), EC 2.3.1.51
   1-tetradecanoyl-sn-glycerol 3-phosphate + Myristoyl-ACP (n-C14:0ACP) -> Acyl carrier protein + 1,2-ditetradecanoyl-sn-glycerol 3-phosphate  (cytosol)
   Genes: EDO54898_1

44. Glycerol-3-phosphate acyltransferase (C14:1), EC 2.3.1.15
   Glycerol 3-phosphate + Cis-tetradec-7-enoyl-[acyl-carrier protein] (n-C14:1) -> 1-tetradec-7-enoyl-sn-glycerol 3-phosphate + Acyl carrier protein  (cytosol)

45. 1-tetradec-7-enoyl-sn-glycerol 3-phosphate O-acyltransferase (n-C14:1), EC 2.3.1.51
   1-tetradec-7-enoyl-sn-glycerol 3-phosphate + Cis-tetradec-7-enoyl-[acyl-carrier protein] (n-C14:1) -> Acyl carrier protein + 1,2-ditetradec-7-enoyl-sn-glycerol 3-phosphate  (cytosol)
   Genes: EDO54898_1

46. Glycerol-3-phosphate acyltransferase (C16:0), EC 2.3.1.15
   Glycerol 3-phosphate + Palmitoyl-ACP (n-C16:0ACP) -> 1-hexadecanoyl-sn-glycerol 3-phosphate + Acyl carrier protein  (cytosol)

47. 1-hexadecanoyl-sn-glycerol 3-phosphate O-acyltransferase (n-C16:0), EC 2.3.1.51
   1-hexadecanoyl-sn-glycerol 3-phosphate + Palmitoyl-ACP (n-C16:0ACP) -> Acyl carrier protein + 1,2-dihexadecanoyl-sn-glycerol 3-phosphate  (cytosol)
   Genes: EDO54898_1

48. Glycerol-3-phosphate acyltransferase (C16:1), EC 2.3.1.15
   Glycerol 3-phosphate + Cis-hexadec-9-enoyl-[acyl-carrier protein] (n-C16:1) -> 1-hexadec-9-enoyl-sn-glycerol 3-phosphate + Acyl carrier protein  (cytosol)

49. 1-hexadec-7-enoyl-sn-glycerol 3-phosphate O-acyltransferase (n-C16:1), EC 2.3.1.51
   1-hexadec-9-enoyl-sn-glycerol 3-phosphate + Cis-hexadec-9-enoyl-[acyl-carrier protein] (n-C16:1) -> Acyl carrier protein + 1,2-dihexadec-9-enoyl-sn-glycerol 3-phosphate  (cytosol)
   Genes: EDO54898_1

50. Glycerol-3-phosphate acyltransferase (C18:0), EC 2.3.1.15
   Glycerol 3-phosphate + Octadecanoyl-ACP (n-C18:0ACP) -> 1-octadecanoyl-sn-glycerol 3-phosphate + Acyl carrier protein  (cytosol)

51. 1-octadecanoyl-sn-glycerol 3-phosphate O-acyltransferase (n-C18:0), EC 2.3.1.51
   1-octadecanoyl-sn-glycerol 3-phosphate + Octadecanoyl-ACP (n-C18:0ACP) -> Acyl carrier protein + 1,2-dioctadecanoyl-sn-glycerol 3-phosphate  (cytosol)
   Genes: EDO54898_1

52. Glycerol-3-phosphate acyltransferase (C18:1), EC 2.3.1.15
   Glycerol 3-phosphate + Cis-octadec-11-enoyl-[acyl-carrier protein] (n-C18:1) -> 1-octadec-11-enoyl-sn-glycerol 3-phosphate + Acyl carrier protein  (cytosol)

53. 1-octadec-7-enoyl-sn-glycerol 3-phosphate O-acyltransferase (n-C18:1), EC 2.3.1.51
   1-octadec-11-enoyl-sn-glycerol 3-phosphate + Cis-octadec-11-enoyl-[acyl-carrier protein] (n-C18:1) -> Acyl carrier protein + 1,2-dioctadec-11-enoyl-sn-glycerol 3-phosphate  (cytosol)
   Genes: EDO54898_1

54. Glycerol-3-phosphate dehydrogenase (NAD), EC 1.1.1.94
   Glycerol 3-phosphate + Nicotinamide adenine dinucleotide <-> Dihydroxyacetone phosphate + H+ + Nicotinamide adenine dinucleotide - reduced  (cytosol)
   Genes: EDO54717_1

55. 2-acyl-glycerophospho-glycerol acyltransferase (n-C18:0)
   2-Acyl-sn-glycero-3-phosphoglycerol (n-C18:0) + ATP + Octadecanoate (n-C18:0) -> AMP + Phosphatidylglycerol (dioctadecanoyl, n-C18:0) + Diphosphate  (cytosol)
   Genes: EDO54473_1

56. Lysophospholipase L2 (2-acylglycerophosphoglycerol, n-C12:0)
   2-Acyl-sn-glycero-3-phosphoglycerol (n-C12:0) + H2O -> Dodecanoate (n-C12:0) + Glycerophosphoglycerol + H+  (cytosol)

57. 2-acyl-glycerophospho-ethanolamine acyltransferase (n-C12:0)
   2-Acyl-sn-glycero-3-phosphoethanolamine (n-C12:0) + ATP + Dodecanoate (n-C12:0) -> AMP + Phosphatidylethanolamine (didodecanoyl, n-C12:0) + Diphosphate  (cytosol)
   Genes: EDO54473_1

58. 2-acyl-glycerophospho-glycerol acyltransferase (n-C12:0)
   2-Acyl-sn-glycero-3-phosphoglycerol (n-C12:0) + ATP + Dodecanoate (n-C12:0) -> AMP + Phosphatidylglycerol (didodecanoyl, n-C12:0) + Diphosphate  (cytosol)
   Genes: EDO54473_1

59. Glycerophosphodiester phosphodiesterase (Glycerophosphoglycerol), EC 3.1.4.46
   Glycerophosphoglycerol + H2O -> Glycerol + Glycerol 3-phosphate + H+  (cytosol)
   Genes: EDO52534_1

60. Lysophospholipase L2 (2-acylglycerophosphoglycerol, n-C14:0)
   2-Acyl-sn-glycero-3-phosphoglycerol (n-C14:0) + H2O -> Glycerophosphoglycerol + H+ + Tetradecanoate (n-C14:0)  (cytosol)

61. 2-acyl-glycerophospho-ethanolamine acyltransferase (n-C14:0)
   2-Acyl-sn-glycero-3-phosphoethanolamine (n-C14:0) + ATP + Tetradecanoate (n-C14:0) -> AMP + Phosphatidylethanolamine (ditetradecanoyl, n-C14:0) + Diphosphate  (cytosol)
   Genes: EDO54473_1

62. 2-acyl-glycerophospho-glycerol acyltransferase (n-C14:0)
   2-Acyl-sn-glycero-3-phosphoglycerol (n-C14:0) + ATP + Tetradecanoate (n-C14:0) -> AMP + Phosphatidylglycerol (ditetradecanoyl, n-C14:0) + Diphosphate  (cytosol)
   Genes: EDO54473_1

63. Lysophospholipase L2 (2-acylglycerophosphoglycerol, n-C14:1)
   2-Acyl-sn-glycero-3-phosphoglycerol (n-C14:1) + H2O -> Glycerophosphoglycerol + H+ + Tetradecenoate (n-C14:1)  (cytosol)

64. 2-acyl-glycerophospho-ethanolamine acyltransferase (n-C14:1)
   2-Acyl-sn-glycero-3-phosphoethanolamine (n-C14:1) + ATP + Tetradecenoate (n-C14:1) -> AMP + Phosphatidylethanolamine (ditetradec-7-enoyl, n-C14:1) + Diphosphate  (cytosol)
   Genes: EDO54473_1

65. 2-acyl-glycerophospho-glycerol acyltransferase (n-C14:1)
   2-Acyl-sn-glycero-3-phosphoglycerol (n-C14:1) + ATP + Tetradecenoate (n-C14:1) -> AMP + Phosphatidylglycerol (ditetradec-7-enoyl, n-C14:1) + Diphosphate  (cytosol)
   Genes: EDO54473_1

66. Lysophospholipase L2 (2-acylglycerophosphoglycerol, n-C16:0)
   2-Acyl-sn-glycero-3-phosphoglycerol (n-C16:0) + H2O -> Glycerophosphoglycerol + H+ + Hexadecanoate (n-C16:0)  (cytosol)

67. 2-acyl-glycerophospho-glycerol acyltransferase (n-C16:0)
   2-Acyl-sn-glycero-3-phosphoglycerol (n-C16:0) + ATP + Hexadecanoate (n-C16:0) -> AMP + Phosphatidylglycerol (dihexadecanoyl, n-C16:0) + Diphosphate  (cytosol)
   Genes: EDO54473_1

68. Lysophospholipase L2 (2-acylglycerophosphoglycerol, n-C18:0)
   2-Acyl-sn-glycero-3-phosphoglycerol (n-C18:0) + H2O -> Glycerophosphoglycerol + H+ + Octadecanoate (n-C18:0)  (cytosol)

69. Lysophospholipase L2 (2-acylglycerophosphoglycerol, n-C18:1)
   2-Acyl-sn-glycero-3-phosphoglycerol (n-C18:1) + H2O -> Glycerophosphoglycerol + H+ + Octadecenoate (n-C18:1)  (cytosol)

70. 2-acyl-glycerophospho-glycerol acyltransferase (n-C18:1)
   2-Acyl-sn-glycero-3-phosphoglycerol (n-C18:1) + ATP + Octadecenoate (n-C18:1) -> AMP + Phosphatidylglycerol (dioctadec-11-enoyl, n-C18:1) + Diphosphate  (cytosol)
   Genes: EDO54473_1

71. Phosphatidate phosphatase (periplasmic, n-C16:0), EC 3.1.3.4
   H2O + 1,2-dihexadecanoyl-sn-glycerol 3-phosphate -> 1,2-Diacyl-sn-glycerol (dihexadecanoyl, n-C16:0) + Phosphate  (periplasm)

72. Phosphatidate phosphatase (periplasmic, n-C18:1)
   H2O + 1,2-dioctadec-11-enoyl-sn-glycerol 3-phosphate -> 1,2-Diacyl-sn-glycerol (dioctadec-11-enoyl, n-C18:1) + Phosphate  (periplasm)

73. Phosphatidylglycerol phosphate phosphatase (periplasm, n-C14:0), EC 3.1.3.27
   H2O + Phosphatidylglycerophosphate (didodecanoyl, n-C12:0) -> Phosphatidylglycerol (didodecanoyl, n-C12:0) + Phosphate  (periplasm)
   Genes: EDO54927_1

74. Cardiolipin synthase (periplasmic, n-C12:0)
   2 Phosphatidylglycerol (didodecanoyl, n-C12:0) <-> Cardiolipin (tetradodecanoyl, n-C12:0) + Glycerol  (periplasm)

75. Cardiolipin hydrolase (periplasm, n-C12:0)
   Cardiolipin (tetradodecanoyl, n-C12:0) + H2O -> H+ + 1,2-didodecanoyl-sn-glycerol 3-phosphate + Phosphatidylglycerol (didodecanoyl, n-C12:0)  (periplasm)

76. Phosphatidate phosphatase (periplasmic, n-C12:0)
   H2O + 1,2-didodecanoyl-sn-glycerol 3-phosphate -> 1,2-Diacyl-sn-glycerol (didodecanoyl, n-C12:0) + Phosphate  (periplasm)

77. Phospholipase A1 (phosphatidylglycerol, n-C12:0) (periplasm)
   H2O + Phosphatidylglycerol (didodecanoyl, n-C12:0) -> 2-Acyl-sn-glycero-3-phosphoglycerol (n-C12:0) + Dodecanoate (n-C12:0) + H+  (periplasm)

78. Cardiolipin synthase (periplasmic, n-C14:0)
   2 Phosphatidylglycerol (ditetradecanoyl, n-C14:0) <-> Cardiolipin (tetratetradecanoyl, n-C14:0) + Glycerol  (periplasm)

79. Cardiolipin hydrolase (periplasm, n-C14:0)
   Cardiolipin (tetratetradecanoyl, n-C14:0) + H2O -> H+ + 1,2-ditetradecanoyl-sn-glycerol 3-phosphate + Phosphatidylglycerol (ditetradecanoyl, n-C14:0)  (periplasm)

80. Phosphatidate phosphatase (periplasmic, n-C14:0)
   H2O + 1,2-ditetradecanoyl-sn-glycerol 3-phosphate -> 1,2-Diacyl-sn-glycerol (ditetradecanoyl, n-C14:0) + Phosphate  (periplasm)

81. Phospholipase A1 (phosphatidylglycerol, n-C14:0) (periplasm)
   H2O + Phosphatidylglycerol (ditetradecanoyl, n-C14:0) -> 2-Acyl-sn-glycero-3-phosphoglycerol (n-C14:0) + H+ + Tetradecanoate (n-C14:0)  (periplasm)

82. Cardiolipin synthase (periplasmic, n-C14:1)
   2 Phosphatidylglycerol (ditetradec-7-enoyl, n-C14:1) <-> Cardiolipin (tetratetradec-7-enoyl, n-C14:1) + Glycerol  (periplasm)

83. Cardiolipin hydrolase (periplasm, n-C14:1)
   Cardiolipin (tetratetradec-7-enoyl, n-C14:1) + H2O -> H+ + 1,2-ditetradec-7-enoyl-sn-glycerol 3-phosphate + Phosphatidylglycerol (ditetradec-7-enoyl, n-C14:1)  (periplasm)

84. Phosphatidate phosphatase (periplasmic, n-C14:1)
   H2O + 1,2-ditetradec-7-enoyl-sn-glycerol 3-phosphate -> 1,2-Diacyl-sn-glycerol (ditetradec-7-enoyl, n-C14:1) + Phosphate  (periplasm)

85. Phospholipase A1 (phosphatidylglycerol, n-C14:1) (periplasm)
   H2O + Phosphatidylglycerol (ditetradec-7-enoyl, n-C14:1) -> 2-Acyl-sn-glycero-3-phosphoglycerol (n-C14:1) + H+ + Tetradecenoate (n-C14:1)  (periplasm)

86. Cardiolipin synthase (periplasmic, n-C16:1)
   2 Phosphatidylglycerol (dihexadec-9-enoyl, n-C16:1) <-> Cardiolipin (tetrahexadec-9-enoyl, n-C16:1) + Glycerol  (periplasm)

87. Cardiolipin hydrolase (periplasm, n-C16:1)
   Cardiolipin (tetrahexadec-9-enoyl, n-C16:1) + H2O -> H+ + 1,2-dihexadec-9-enoyl-sn-glycerol 3-phosphate + Phosphatidylglycerol (dihexadec-9-enoyl, n-C16:1)  (periplasm)

88. Phosphatidate phosphatase (periplasmic, n-C16:1)
   H2O + 1,2-dihexadec-9-enoyl-sn-glycerol 3-phosphate -> 1,2-Diacyl-sn-glycerol (dihexadec-9-enoyl, n-C16:1) + Phosphate  (periplasm)

89. Phospholipase A1 (phosphatidylglycerol, n-C16:1) (periplasm)
   H2O + Phosphatidylglycerol (dihexadec-9-enoyl, n-C16:1) -> 2-Acyl-sn-glycero-3-phosphoglycerol (n-C16:1) + H+ + Hexadecenoate (n-C16:1)  (periplasm)

90. Cardiolipin synthase (periplasmic, n-C18:0)
   2 Phosphatidylglycerol (dioctadecanoyl, n-C18:0) <-> Cardiolipin (tetraoctadecanoyl, n-C18:0) + Glycerol  (periplasm)

91. Cardiolipin hydrolase (periplasm, n-C18:0)
   Cardiolipin (tetraoctadecanoyl, n-C18:0) + H2O -> H+ + 1,2-dioctadecanoyl-sn-glycerol 3-phosphate + Phosphatidylglycerol (dioctadecanoyl, n-C18:0)  (periplasm)

92. Phosphatidate phosphatase (periplasmic, n-C18:0)
   H2O + 1,2-dioctadecanoyl-sn-glycerol 3-phosphate -> 1,2-Diacyl-sn-glycerol (dioctadecanoyl, n-C18:0) + Phosphate  (periplasm)

93. Phospholipase A1 (phosphatidylglycerol, n-C18:0) (periplasm)
   H2O + Phosphatidylglycerol (dioctadecanoyl, n-C18:0) -> 2-Acyl-sn-glycero-3-phosphoglycerol (n-C18:0) + H+ + Octadecanoate (n-C18:0)  (periplasm)

94. Phosphatidylglycerol phosphate phosphatase (periplasm, n-C14:0)
   H2O + Phosphatidylglycerophosphate (ditetradecanoyl, n-C14:0) -> Phosphatidylglycerol (ditetradecanoyl, n-C14:0) + Phosphate  (periplasm)
   Genes: EDO54927_1

95. Phosphatidylglycerol phosphate phosphatase (periplasm, n-C14:1)
   H2O + Phosphatidylglycerophosphate (ditetradec-7-enoyl, n-C14:1) -> Phosphatidylglycerol (ditetradec-7-enoyl, n-C14:1) + Phosphate  (periplasm)
   Genes: EDO54927_1

96. Phosphatidylglycerol phosphate phosphatase (periplasm, n-C16:0), EC 3.1.3.27
   H2O + Phosphatidylglycerophosphate (dihexadecanoyl, n-C16:0) -> Phosphatidylglycerol (dihexadecanoyl, n-C16:0) + Phosphate  (periplasm)
   Genes: EDO54927_1

97. Phospholipase A1 (phosphatidylglycerol, n-C16:0) (periplasm)
   H2O + Phosphatidylglycerol (dihexadecanoyl, n-C16:0) -> 2-Acyl-sn-glycero-3-phosphoglycerol (n-C16:0) + H+ + Hexadecanoate (n-C16:0)  (periplasm)

98. Phosphatidylglycerol phosphate phosphatase (periplasm, n-C16:1), EC 3.1.3.27
   H2O + Phosphatidylglycerophosphate (dihexadec-9-enoyl, n-C16:1) -> Phosphatidylglycerol (dihexadec-9-enoyl, n-C16:1) + Phosphate  (periplasm)
   Genes: EDO54927_1

99. Phosphatidylglycerol phosphate phosphatase (periplasm, n-C18:0), EC 3.1.3.27
   H2O + Phosphatidylglycerophosphate (dioctadecanoyl, n-C18:0) -> Phosphatidylglycerol (dioctadecanoyl, n-C18:0) + Phosphate  (periplasm)
   Genes: EDO54927_1

100. Phosphatidylglycerol phosphate phosphatase (periplasm, n-C18:1), EC 3.1.3.27
   H2O + Phosphatidylglycerophosphate (dioctadec-11-enoyl, n-C18:1) -> Phosphatidylglycerol (dioctadec-11-enoyl, n-C18:1) + Phosphate  (periplasm)
   Genes: EDO54927_1

101. Phospholipase A1 (phosphatidylglycerol, n-C18:1) (periplasm)
   H2O + Phosphatidylglycerol (dioctadec-11-enoyl, n-C18:1) -> 2-Acyl-sn-glycero-3-phosphoglycerol (n-C18:1) + H+ + Octadecenoate (n-C18:1)  (periplasm)

102. Phospholipase A1 (phosphatidylethanolamine, n-C12:0) (periplasm)
   H2O + Phosphatidylethanolamine (didodecanoyl, n-C12:0) -> 2-Acyl-sn-glycero-3-phosphoethanolamine (n-C12:0) + Dodecanoate (n-C12:0) + H+  (periplasm)

103. Phospholipase A1 (phosphatidylethanolamine, n-C14:0) (periplasm)
   H2O + Phosphatidylethanolamine (ditetradecanoyl, n-C14:0) -> 2-Acyl-sn-glycero-3-phosphoethanolamine (n-C14:0) + H+ + Tetradecanoate (n-C14:0)  (periplasm)

104. Phospholipase A1 (phosphatidylethanolamine, n-C14:1) (periplasm)
   H2O + Phosphatidylethanolamine (ditetradec-7-enoyl, n-C14:1) -> 2-Acyl-sn-glycero-3-phosphoethanolamine (n-C14:1) + H+ + Tetradecenoate (n-C14:1)  (periplasm)

105. Phospholipase A1 (phosphatidylethanolamine, n-C18:0) (periplasm), EC 3.1.1.32
   H2O + Phosphatidylethanolamine (dioctadecanoyl, n-C18:0) -> 2-Acyl-sn-glycero-3-phosphoethanolamine (n-C18:0) + H+ + Octadecanoate (n-C18:0)  (periplasm)

106. Sulfite reductase
   5 H+ + 3 Nicotinamide adenine dinucleotide - reduced + Sulfite -> 3 H2O + Hydrogen sulfide + 3 Nicotinamide adenine dinucleotide  (cytosol)

Genes: EDO54473_1, EDO54898_1, EDO54490_1, EDO52862_1, EDO53280_1, EDO54717_1, EDO52534_1, EDO54409_1, EDO54927_1, EDO52944_1, EDO52945_1